Galactose metabolism in Lactobacillus amylolyticus DSM 11664
Subsystem of AGORA 1.03 Lactobacillus amylolyticus DSM 11664, a genome-scale metabolic model of Lactobacillus amylolyticus DSM 11664. It holds 5 reactions and 6 genes.

- ATP + D-Galactose → ADP + (2R,3R,4S,5R,6R)-3,4,5-trihydroxy-6-(hydroxymethyl)oxan-2-yl phosphate + H+ in the cytosol. Galactokinase, encoded by 585524.3.peg.396.
- (2R,3R,4S,5R,6R)-3,4,5-trihydroxy-6-(hydroxymethyl)oxan-2-yl phosphate + H+ + UTP ⇌ Diphosphate + UDP-D-galactose(2-) in the cytosol. Galactose-1-Phosphate Uridylyltransferase (EC 2.7.7.10, 2.7.7.64), encoded by (585524.3.peg.1533 and 585524.3.peg.395) or 585524.3.peg.519.
- UDPglucose ⇌ UDP-D-galactose(2-) in the cytosol. UDPglucose 4-Epimerase (EC 5.1.3.2), encoded by 585524.3.peg.398.
- (2R,3R,4S,5R,6R)-3,4,5-trihydroxy-6-(hydroxymethyl)oxan-2-yl phosphate + UDPglucose ⇌ D-Glucose 1-phosphate + UDP-D-galactose(2-) in the cytosol. UDPglucose-Hexose-1-Phosphate Uridylyltransferase (EC 2.7.7.12), no gene assigned.
- D-Glucose 1-phosphate + H+ + UTP ⇌ Diphosphate + UDPglucose in the cytosol. UTP-Glucose-1-Phosphate Uridylyltransferase, encoded by 585524.3.peg.1502.